Cofactor and Prosthetic Group Metabolism in an organism or community that the file does not name
Subsystem of SRR9222073.asm1 (Gibbons-Lab/2021_microbiome_course_data), a genome-scale metabolic model of an organism or community that the file does not name. It holds 20 reactions and 24 genes.
The model file names no subsystems; reactions are grouped by the subsystem or pathway that their identifiers have in BiGG, VMH, KEGG or MetaCyc, so a group may be only a fragment of its pathway.

1. 4-(cytidine 5'-diphospho)-2-C-methyl-D-erythritol kinase (CDPMEK_1)
   4-(cytidine 5'-diphospho)-2-C-methyl-D-erythritol + ATP → 2-phospho-4-(cytidine 5'-diphospho)-2-C-methyl-D-erythritol + ADP + H+  (cytosol)
   Genes: k79_85_20

2. Dephospho-CoA kinase (DPCOAK_1)
   ATP + Dephospho-CoA → ADP + CoA + H+  (cytosol)
   Genes: k79_97_57

3. GTP cyclohydrolase II (GTPCII_1)
   GTP + 3 H2O → 2 5 Diamino 6 hydroxy 4 5 phosphoribosylamino pyrimidine + Formate + 2 H+ + Diphosphate  (cytosol)

4. ATP:GTP 3'-diphosphotransferase (GTPDPK_1), EC 2.7.6.5
   ATP + GTP → AMP + Guanosine 3'-diphosphate 5'-triphosphate + H+  (cytosol)
   Genes: k79_112_91 or k79_129_68

5. 6-hydroxymethyl-dihydropterin pyrophosphokinase (HPPK2_1)
   6-hydroxymethyl dihydropterin + ATP → 6-hydroxymethyl-dihydropterin pyrophosphate + AMP + H+  (cytosol)
   Genes: k79_30_28

6. NAD kinase (NADK_1)
   ATP + NAD+ → ADP + NADP+ + H+  (cytosol)
   Genes: k79_129_69

7. Nicotinamide ribonucleotide phosphohydrolase (NMNHYD_1)
   H2O + NMN → Phosphate + N Ribosylnicotinamide  (cytosol)
   Genes: k79_42_10

8. Purine-nucleoside phosphorylase (PNP_1)
   Phosphate + N Ribosylnicotinamide ⇌ Nicotinamide + Alpha-D-Ribose 1-phosphate + H+  (cytosol)
   Genes: k79_112_61

9. Nucleotide phosphatase (NP1_1)
   Nicotinate D-ribonucleoside + Phosphate ⇌ Nicotinate + Alpha-D-Ribose 1-phosphate + H+  (cytosol)
   Genes: k79_112_61

10. Phosphopantothenate-cysteine ligase (PPNCL2_1)
   D-4'-Phosphopantothenate + CTP + L-Cysteine → N-((R)-4-Phosphopantothenoyl)-L-cysteine + CMP + Diphosphate + H+  (cytosol)
   Genes: k79_62_10

11. Pyridoxal kinase (PYDXK_1)
   ATP + Pyridoxal → ADP + Pyridoxal 5'-phosphate + H+  (cytosol)
   Genes: k79_80_23

12. Riboflavin kinase (RBFK_1)
   ATP + Riboflavin C17H20N4O6 → ADP + FMN C17H19N4O9P + H+  (cytosol)
   Genes: k79_51_43

13. FMN adenylyltransferase (FMNAT_1)
   ATP + FMN C17H19N4O9P + H+ → FAD + Diphosphate  (cytosol)
   Genes: k79_51_43

14. Riboflavin synthase (RBFSa_1)
   4-(1-D-Ribitylamino)-5-aminouracil + 3,4-dihydroxy-2-butanone 4-phosphate → 6,7-Dimethyl-8-(1-D-ribityl)lumazine + 2 H2O + Phosphate  (cytosol)

15. Staphyloferrin A Mediated Iron Acquisition (SMIA1)
   Fe2+ + Staphyloferrin A ⇌ Iron bound extracellular staphyloferrin A  (extracellular space)
   Genes: k79_23_21 and k79_23_22 and k79_23_24

16. Staphyloferrin B Mediated Iron Acquisition (SMIB1)
   Fe2+ + Staphyloferrin B ⇌ Iron bound extracellular staphyloferrin B  (extracellular space)
   Genes: k79_23_21 and k79_23_22 and k79_23_24

17. Superoxide dismutase (SPODM_1)
   2 Superoxide anion + 2 H+ → Hydrogen peroxide + O2  (cytosol)
   Genes: k79_26_91

18. Hydrogen peroxide reductase (thioredoxin) (THIORDXi), EC 1.11.1.15, 1.11.1.16
   Hydrogen peroxide + Reduced thioredoxin → 2 H2O + Oxidized thioredoxin  (cytosol)
   Genes: k79_110_9 or k79_124_166 or k79_26_30 or k79_36_1 or k79_65_22 or (k79_10_77 and k79_110_9) or (k79_10_77 and k79_124_166) or (k79_110_9 and k79_36_1) or (k79_124_166 and k79_26_30) or (k79_124_166 and k79_36_1) or (k79_16_19 and k79_36_1) or (k79_26_30 and k79_36_1) or (k79_124_166 and k79_16_19 and k79_36_1) or (k79_124_166 and k79_26_30 and k79_36_1) or (k79_124_166 and k79_26_30 and k79_65_22)

19. Thiazole phosphate synthesis (THZPSN_1)
   ATP + L-Cysteine + 1-deoxy-D-xylulose 5-phosphate + L-Tyrosine → 4-Hydroxy-benzyl alcohol + 4-Methyl-5-(2-phosphoethyl)-thiazole + L-Alanine + AMP + CO2 + H2O + Diphosphate + H+  (cytosol)
   Genes: k79_87_30

20. Uroporphyrinogen methyltransferase (UPP3MT_3)
   2 S-Adenosyl-L-methionine + Uroporphyrinogen III → 2 S-Adenosyl-L-homocysteine + Dihydrosirohydrochlorin + H+  (cytosol)
   Genes: k79_26_5